Sphingolipid metabolism in Bacillus amyloliquefaciens subsp. plantarum AS43.3
Subsystem of Path2Models BMID000000142690, a genome-scale metabolic model of Bacillus amyloliquefaciens subsp. plantarum AS43.3. It holds 3 reactions and 2 genes.
The model assigns no subsystems; reactions are grouped by the KEGG pathway of their KEGG reaction, so a group may be only a fragment of its pathway. Arrows are two-way because the pipeline did not curate directions.

1. Digalactosylceramide galactohydrolase (MNXR54757_i), EC 3.2.1.22
   H2O + lactosyl-N-acylsphingosine <-> D-galactosyl-N-acylsphingosine + D-galactopyranose  (intracellular)
   Genes: B938_14080

2. D-Glucosyl-N-acylsphingosine glucohydrolase (MNXR14480_i), EC 3.2.1.45, 3.2.1.62
   H2O + beta-D-glucosyl-(1<->1)-ceramide <-> N-acylsphingosine + D-glucopyranose  (intracellular)
   Genes: B938_10025

3. UDP-glucose:N-acylsphingosine D-glucosyltransferase (MNXR56950_i), EC 2.4.1.80
   H(+) + UDP + beta-D-glucosyl-(1<->1)-ceramide <-> N-acylsphingosine + UDP-D-glucose(2-)  (intracellular)
   Genes: B938_10025

Genes: B938_14080, B938_10025